Central Metabolism in an organism that the file does not name
Subsystem of model_carveme (Halo-GEM), a genome-scale metabolic model of an organism that the file does not name. It holds 3 reactions and 6 genes.
The model file names no subsystems; reactions are grouped by the subsystem or pathway that their identifiers have in BiGG, VMH, KEGG or MetaCyc, so a group may be only a fragment of its pathway.

- Myo-Inositol + Nicotinamide adenine dinucleotide -> H+ + Nicotinamide adenine dinucleotide - reduced + 2-Inosose in the cytosol. Inositol 2-dehydrogenase (EC 1.1.1.18), encoded by G_g1504 or G_g1514.
- 2-Oxoglutarate + Coenzyme A + Ferredoxin (oxidized form 4:2) -> CO2 + H+ + Succinyl-CoA + Ferredoxin (reduced form 4:2) in the cytosol. 2-ketoglutarate ferredoxin oxidoreductase, encoded by G_g1423.
- Acetoacetate + Succinyl-CoA -> Acetoacetyl-CoA + Succinate in the cytosol. 3-oxoacid CoA-transferase (Succinyl-CoA: acetoacetate) (EC 2.8.3.5), encoded by G_g2208 or G_g3925 or G_g3926 or (G_g3925 and G_g3926).